Alanine and Aspartate Metabolism in Bacteroides thetaiotaomicron VPI-5482
Subsystem of BT (mendessoares/MMinte), a genome-scale metabolic model of Bacteroides thetaiotaomicron VPI-5482. It holds 11 reactions and 19 genes.
The model file names no subsystems; reactions are grouped by the subsystem or pathway that their identifiers have in BiGG, VMH, KEGG or MetaCyc, so a group may be only a fragment of its pathway.

- ala-L + H2O + NAD+ <-> H+ + NADH + Ammonium + Pyruvate in the cytosol. Alanine dehydrogenase, encoded by BT_1554.
- ala-L <-> ala-D in the cytosol. alanine racemase (EC 5.1.1.1), encoded by BT_4101.
- 2 ala-D + ATP C10H12N5O13P3 -> ADP C10H12N5O10P2 + D-Alanyl-D-alanine + H+ + Phosphate in the cytosol. D-alanine--D-alanine ligase, encoded by BT_3713.
- 4-Phospho-L-aspartate + H+ + NADPH -> L-Aspartate 4-semialdehyde + NADP+ + Phosphate in the cytosol. Aspartate-semialdehyde dehydrogenase, encoded by BT_3636.
- asp-L + ATP C10H12N5O13P3 + citr-L <-> AMP C10H12N5O7P + N(omega)-(L-Arginino)succinate + H+ + Diphosphate in the cytosol. argininosuccinate synthase, reversible, encoded by BT_3760.
- asn-L + H2O -> asp-L + Ammonium in the cytosol. L-asparaginase (EC 3.5.1.1, 3.5.1.38, 3.5.5.4), encoded by BT_0526 or BT_2404 or BT_2757.
- asp-L + ATP C10H12N5O13P3 + gln-L + H2O -> AMP C10H12N5O7P + asn-L + glu-L + H+ + Diphosphate in the cytosol. asparagine synthase (glutamine-hydrolysing) (EC 6.3.5.4), encoded by BT_0551.
- 2-Oxoglutarate + asp-L <-> glu-L + Oxaloacetate in the cytosol. aspartate transaminase (EC 2.6.1.1), encoded by BT_3935 or BT_3720 or BT_3375 or BT_0666 or BT_1077 or BT_1476 or BT_2415.
- asp-L + ATP C10H12N5O13P3 + Ammonium -> AMP C10H12N5O7P + asn-L + H+ + Diphosphate in the cytosol. asparagine synthetase (EC 6.3.1.1, 6.3.5.4), encoded by BT_2129.
- asp-L + H2O + O2 -> Hydrogen peroxide + Ammonium + Oxaloacetate in the cytosol. L-aspartate oxidase (EC 1.4.3.16, 1.4.3.2), encoded by BT_3184.
- asp-L -> Fumarate + Ammonium in the cytosol. L-aspartase (EC 4.3.1.1), encoded by BT_2755.

Genes: BT_3713, BT_1554, BT_4101, BT_3760, BT_3636, BT_0526, BT_2404, BT_2757, BT_0551, BT_2129, BT_3184, BT_2755, BT_3935, BT_3720, BT_3375, BT_0666, BT_1077, BT_1476, BT_2415